AGORA2 Escherichia coli KTE45: Tyrosine metabolism
Organism: Escherichia coli KTE45
9 reactions and 20 genes.

- 3,4-Dihydroxymandelaldehyde + proton + Nicotinamide adenine dinucleotide - reduced <-> 3,4-Dihydroxyphenylethyleneglycol + Nicotinamide adenine dinucleotide in the cytosol. 3, 4-Dihydroxyphenylethyleneglycol:NAD+ Oxidoreductase (EC 1.1.1.1), encoded by WGK_RS02005 or WP_001442090.1 or WGK_RS16835 or WGK_RS12660 or WP_000737370.1 or WGK_RS20460 or WP_001058802.1 or WGK_RS13500 or WP_000234747.1 or WGK_RS18285.
- L-Arogenate + Nicotinamide adenine dinucleotide <-> Carbon dioxide + Nicotinamide adenine dinucleotide - reduced + L-tyrosine in the cytosol. Arogenate dehydrogenase (NAD+) (EC 1.3.1.43), encoded by 1169362.3.3273_10_23.peg.
- S-Adenosyl-L-methionine + Nicotinamide adenine dinucleotide phosphate - reduced + L-tyrosine <-> 5-Deoxyadenosine + proton + Iminoglycine + L-methionine + Nicotinamide adenine dinucleotide phosphate + p-Cresol in the cytosol. 2-iminoacetate synthase, encoded by 1169362.3.154.peg.
- 2-Oxoglutarate + L-tyrosine <-> 3-(4-hydroxyphenyl)pyruvate + L-glutamate in the cytosol. Tyrosine Transaminase (EC 2.6.1.1, 2.6.1.5, 2.6.1.57, 2.6.1.9), encoded by 1169362.3.1514_21.peg or 1169362.3.227_16.peg or 1169362.3.2684_20.peg or 1169362.3.3353_21.peg.
- 3-(4-hydroxyphenyl)pyruvate + O2 -> Carbon dioxide + homogentisate in the cytosol. 4-Hydroxyphenylpyruvate:Oxygen Oxidoreductase (EC 1.13.11.27), encoded by WGK_RS20770 or WGK_RS20770.
- 2 3-(4-hydroxyphenyl)pyruvate + O2 -> 2 4-hydroxyphenylacetate + 2 Carbon dioxide in the cytosol. 4-Hydroxyphenylpyruvate:oxygen oxidoreductase (decarboxylating), encoded by WP_000815373.1.
- Maleylpyruvate <-> 3-Fumarylpyruvate in the cytosol. 3-Maleylpyruvate cis-trans-isomerase, encoded by WP_000861334.1.
- Nicotinamide adenine dinucleotide + Prephenate -> 3-(4-hydroxyphenyl)pyruvate + Carbon dioxide + Nicotinamide adenine dinucleotide - reduced in the cytosol. prephenate dehydrogenase (EC 1.3.1.12), encoded by 1169362.3.3273_10_23.peg.
- Nicotinamide adenine dinucleotide phosphate + Prephenate -> 3-(4-hydroxyphenyl)pyruvate + Carbon dioxide + Nicotinamide adenine dinucleotide phosphate - reduced in the cytosol. PrephenateNADP+ oxidoreductase(decarboxylating) (EC 1.3.1.13), encoded by WGK_RS07075.